Glycine, serine and threonine metabolism in an organism or community that the file does not name
Subsystem of TBepi2973_SEED_model (celawson87/reverseEcology), a genome-scale metabolic model of an organism or community that the file does not name. It holds 13 reactions and 12 genes.
The model file names no subsystems; reactions are grouped by the subsystem or pathway that their identifiers have in BiGG, VMH, KEGG or MetaCyc, so a group may be only a fragment of its pathway.

- NADP + L-Homoserine <-> H+ + L-Aspartate4-semialdehyde + NADPH in the cytosol_0. L-Homoserine:NADP+ oxidoreductase (EC 1.1.1.3), encoded by TBepi2973_CDS_1572.
- NAD + L-Homoserine <-> H+ + L-Aspartate4-semialdehyde + NADH in the cytosol_0. L-Homoserine:NAD+ oxidoreductase (EC 1.1.1.3), encoded by TBepi2973_CDS_1572.
- NAD + 3-Phosphoglycerate <-> H+ + NADH + 3-Phosphonooxypyruvate in the cytosol_0. 3-Phospho-D-glycerate:NAD+ 2-oxidoreductase (EC 1.1.1.95), encoded by TBepi2973_CDS_1948.
- H2O + O2 + Glycine -> NH3 + Glyoxalate + H2O2 in the cytosol_0. Aminoacetic acid:oxygen oxidoreductase (deaminating) (EC 1.4.3.3), encoded by TBepi2973_CDS_1095.
- ATP + L-Homoserine <-> O-Phospho-L-homoserine + ADP in the cytosol_0. ATP:L-homoserine O-phosphotransferase (EC 2.7.1.39), encoded by TBepi2973_CDS_1153.
- H2O + O-Phospho-L-homoserine -> L-Threonine + H+ + Phosphate in the cytosol_0. O-Phospho-L-homoserine phospho-lyase (adding water) (EC 4.2.99.2), encoded by TBepi2973_CDS_1571 or TBepi2973_CDS_1416.
- L-Threonine -> NH3 + 2-Oxobutyrate in the cytosol_0. L-threonine ammonia-lyase (EC 4.3.1.19), encoded by TBepi2973_CDS_1489.
- H+ + ATP + L-Aspartate <-> 4-Phospho-L-aspartate + ADP in the cytosol_0. ATP:L-aspartate 4-phosphotransferase (EC 2.7.2.4), encoded by TBepi2973_CDS_1339.
- 4-Phospho-L-aspartate + NADPH -> NADP + L-Aspartate4-semialdehyde + Phosphate in the cytosol_0. L-Aspartate-4-semialdehyde:NADP+ oxidoreductase (phosphorylating) (EC 1.2.1.11), encoded by TBepi2973_CDS_1340.
- phosphoserine + H2O -> H+ + Phosphate + L-Serine in the cytosol_0. L-O-Phosphoserine phosphohydrolase (EC 3.1.3.3), encoded by TBepi2973_CDS_1893.
- H2O + 5-10-Methylenetetrahydrofolate + Glycine <-> Tetrahydrofolate + L-Serine in the cytosol_0. 5,10-Methylenetetrahydrofolate:glycine hydroxymethyltransferase (EC 2.1.2.1), encoded by TBepi2973_CDS_1563.
- Tetrahydrofolate + S-Aminomethyldihydrolipoylprotein -> NH3 + 5-10-Methylenetetrahydrofolate + Dihydrolipolprotein in the cytosol_0. S-aminomethyldihydrolipoylprotein:(6S)-tetrahydrofolate (EC 2.1.2.10), encoded by TBepi2973_CDS_1766 and unknown gene.
- NAD + Dihydrolipolprotein <-> H+ + NADH + Lipoylprotein in the cytosol_0. dihydrolipoylprotein:NAD+ oxidoreductase (EC 1.8.1.4), encoded by (TBepi2973_CDS_1766 and unknown genes or (TBepi2973_CDS_1766 and unknown gene).